Cardiolipin Biosynthesis CL(i-15:0/19:0/a-21:0/25:0) (SMP0245809)

Organism: Homo sapiens
Category: Metabolite Pathway / Metabolic

Summary:
Cardiolipin (CL) is an important component of the inner mitochondrial membrane where it constitutes about 20% of the total lipid composition. It is essential for the optimal function of numerous enzymes that are involved in mitochondrial energy metabolism (Wikipedia). Cardiolipin biosynthesis occurs mainly in the mitochondria, but there also exists an alternative synthesis route for CDP-diacylglycerol that takes place in the endoplasmic reticulum. This second route may supplement this pathway. All membrane-localized enzymes are coloured dark green in the image. First, dihydroxyacetone phosphate (or glycerone phosphate) from glycolysis is used by the cytosolic enzyme glycerol-3-phosphate dehydrogenase [NAD(+)] to synthesize sn-glycerol 3-phosphate. Second, the mitochondrial outer membrane enzyme glycerol-3-phosphate acyltransferase esterifies an acyl-group to the sn-1 position of sn-glycerol 3-phosphate to form 1-acyl-sn-glycerol 3-phosphate (lysophosphatidic acid or LPA). Third, the enzyme 1-acyl-sn-glycerol-3-phosphate acyltransferase converts LPA into phosphatidic acid (PA or 1,2-diacyl-sn-glycerol 3-phosphate) by esterifying an acyl-group to the sn-2 position of the glycerol backbone. PA is then transferred to the inner mitochondrial membrane to continue cardiolipin synthesis. Fourth, magnesium-dependent phosphatidate cytidylyltransferase catalyzes the conversion of PA into CDP-diacylglycerol. Fifth, CDP-diacylglycerol--glycerol-3-phosphate 3-phosphatidyltransferase synthesizes phosphatidylglycerophosphate (PGP). Sixth, phosphatidylglycerophosphatase and protein-tyrosine phosphatase dephosphorylates PGP to form phosphatidylglycerol (PG). Last, cardiolipin synthase catalyzes the synthesis of cardiolipin by transferring a phosphatidyl group from a second CDP-diacylglycerol to PG. It requires a divalent metal cation cofactor.

Reactions among these elements:
1. Dihydroxyacetone phosphate + NADH => Glycerol 3-phosphate + NAD; enzyme: Glycerol-3-phosphate dehydrogenase [NAD(+)], cytoplasmic (GPD1)
2. Isopentadecanoyl-CoA + Glycerol 3-phosphate => Coenzyme A + LysoPA(i-15:0/0:0); enzyme: Glycerol-3-phosphate acyltransferase

Proteins:
Glycerol-3-phosphate dehydrogenase [NAD(+)], cytoplasmic (GPD1, P21695); 1-Acyl-sn-glycerol-3-phosphate acyltransferase epsilon (AGPAT5, Q9NUQ2); Phosphatidate cytidylyltransferase 2 (CDS2, O95674); CDP-diacylglycerol--glycerol-3-phosphate 3-phosphatidyltransferase, mitochondrial (PGS1, Q32NB8); Phosphatidylglycerophosphatase and protein-tyrosine phosphatase 1 (PTPMT1, Q8WUK0); Cardiolipin synthase (CRLS1, Q9UJA2); Glycerol-3-phosphate acyltransferase

Genes in the diagram:
GPAM

Metabolites:
Coenzyme A; Cytidine monophosphate; Cytidine triphosphate; Dihydroxyacetone phosphate; Glycerol 3-phosphate; Hydrogen Ion; Isopentadecanoyl-CoA; LysoPA(i-15:0/0:0); NAD; NADH; Nonadecanoyl-CoA; PG(16:0/16:0); Phosphate; Pyrophosphate; Water

References:
PMID 16678169, PMID 21173190, PMID 22409430, PMID 16460752, PMID 24549054, PMID 7772607, PMID 14702039, PMID 17974005